Lipopolysaccharide biosynthesis in Salmonella enterica subsp enterica serovar Enteritidis str 648904 3 6
Subsystem of AGORA2 Salmonella enterica subsp enterica serovar Enteritidis str 648904 3 6, a genome-scale metabolic model of Salmonella enterica subsp enterica serovar Enteritidis str 648904 3 6, version 2.01. It holds 30 reactions and 34 genes.

- D-Arabinose 5-phosphate + H2O + Phosphoenolpyruvate <=> 3-Deoxy-D-manno-octulosonate 8-phosphate + phosphate in the cytosol. 3-deoxy-D-manno-octulosonic-acid 8-phosphate synthease, reversible (EC 2.5.1.55), encoded by SEEE0436_RS34725.
- H2O + 3-Deoxy-D-manno-octulosonate 8-phosphate => 3-Deoxy-D-manno-2-octulosonate + phosphate in the cytosol. 3-deoxy-manno-octulosonate-8-phosphatase (EC 3.1.3.45), encoded by SEEE0436_RS30575 or WP_000030032.1.
- CTP + 3-Deoxy-D-manno-2-octulosonate => CMP-3-deoxy-D-manno-octulosonate + Diphosphate in the cytosol. 3-deoxy-manno-octulosonate cytidylyltransferase (EC 2.7.7.38), encoded by (WP_000011576.1 or SEEE0436_RS27330) or (SEEE0436_RS42275 or WP_000922422.1).
- CMP-3-deoxy-D-manno-octulosonate + KDO-lipid IV(A) <=> CMP + H+ + KDO(2)-lipid IV(A) in the cytosol. 3-deoxy-D-manno-octulosonic acid transferase (EC 2.4.99.13), no gene assigned.
- Dodecanoyl-ACP (n-C12:0ACP) + KDO(2)-lipid IV(A) => acyl carrier protein + KDO(2)-lipid IV(A) with laurate in the cytosol. Endotoxin Synthesis (lauroyl transferase) (EC 2.3.1.-), encoded by SEEE0436_RS42905 or WP_001722152.1 or SEEE0436_RS42530 or SEEE0436_RS34990.
- KDO(2)-lipid IV(A) with laurate + Myristoyl-ACP (n-C14:0ACP) => acyl carrier protein + KDO(2)-lipid (A) in the cytosol. Endotoxin Synthesis (myristoyl transferase) (EC 2.3.1.-), encoded by WP_000448401.1.
- ADP-L-glycero-D-manno-heptose + KDO(2)-lipid (A) => ADP + H+ + heptosyl-kdo2-lipidA in the cytosol. heptosyltransferase I (LPS core synthesis) (EC 2.4.1.-), encoded by SEEE0436_RS41705.
- ADP-L-glycero-D-manno-heptose + heptosyl-kdo2-lipidA => ADP + H+ + heptosyl-heptosyl-kdo2-lipidA in the cytosol. heptosyltransferase II (LPS core synthesis) (EC 2.4.1.-), encoded by SEEE0436_RS41700.
- ATP + heptosyl-heptosyl-kdo2-lipidA => ADP + H+ + phospho-heptosyl-heptosyl-kdo2-lipidA in the cytosol. LPS heptose kinase I (LPS core synthesis) (EC 2.7.1.166), encoded by SEEE0436_RS41750.
- ADP-L-glycero-D-manno-heptose + phospho-heptosyl-heptosyl-kdo2-lipidA => ADP + H+ + heptosyl-phospho-heptosyl-heptosyl-kdo2-lipidA in the cytosol. heptosyltransferase III (LPS core synthesis) (EC 2.4.1.-), encoded by SEEE0436_RS41760.
- ATP + heptosyl-phospho-heptosyl-heptosyl-kdo2-lipidA => ADP + H+ + phospho-heptosyl-phospho-heptosyl-heptosyl-kdo2-lipidA in the cytosol. LPS heptose kinase II (LPS core synthesis) (EC 2.7.1.167), encoded by SEEE0436_RS41725.
- CMP-3-deoxy-D-manno-octulosonate + phospho-heptosyl-phospho-heptosyl-heptosyl-kdo2-lipidA => CMP + H+ + kdo-phospho-heptosyl-phospho-heptosyl-heptosyl-kdo2-lipidA in the cytosol. 3-deoxy-D-manno-octulosonic acid transferase III (LPS core biosynthesis) (EC 2.4.99.12), encoded by SEEE0436_RS41720.
- dTDP-L-rhamnose + kdo-phospho-heptosyl-phospho-heptosyl-heptosyl-kdo2-lipidA => dTDP + H+ + inner core oligosaccharide lipid A (E coli) in the cytosol. rhamnosyltransferase I (LPS core biosynthesis) (EC 2.4.1.-), no gene assigned.
- inner core oligosaccharide lipid A (E coli) + UDPglucose => glucosyl-inner core oligosaccharide lipid A + H+ + UDP in the cytosol. glucosyltransferase I (LPS core synthesis) (EC 2.4.1.-), encoded by SEEE0436_RS41755.
- glucosyl-inner core oligosaccharide lipid A + UDPglucose => galactosyl-glucosyl-inner core oligosaccharide lipid A + H+ + UDP in the cytosol. galactosyltransferase I (LPS core synthesis) (EC 2.4.1.-), encoded by SEEE0436_RS41740.
- galactosyl-glucosyl-inner core oligosaccharide lipid A + UDPglucose => glucosyl-galactosyl-glucosyl-inner core oligosaccharide lipid A + H+ + UDP in the cytosol. glucosyltransferase II (LPS core synthesis) (EC 2.4.1.-), no gene assigned.
- glucosyl-galactosyl-glucosyl-inner core oligosaccharide lipid A + UDPglucose => glucosyl-glucosyl-galactosyl-glucosyl-inner core oligosaccharide lipid A + H+ + UDP in the cytosol. glucosyltransferase III (LPS core synthesis) (EC 2.4.1.-), no gene assigned.
- ADP-L-glycero-D-manno-heptose + glucosyl-glucosyl-galactosyl-glucosyl-inner core oligosaccharide lipid A => ADP + core oligosaccharide lipid A + H+ in the cytosol. heptosyltransferase IV (LPS core synthesis) (EC 2.4.1.56), encoded by SEEE0436_RS41715.
- CMP-3-deoxy-D-manno-octulosonate + 2,3,23-Tetrakis(beta-hydroxymyristoyl)-D-glucosaminyl-1,6-beta-D-glucosamine 1,4-bisphosphate => CMP + H+ + KDO-lipid IV(A) in the cytosol. 3-deoxy-D-manno-octulosonic acid transferase (EC 2.4.99.12), no gene assigned.
- Sedoheptulose 7-phosphate <=> D-Glycero-D-manno-heptose 7-phosphate in the cytosol. sedoheptulose 7-phosphate isomerase (reversible) (EC 5.3.1.-), no gene assigned.
- ATP + D-Glycero-D-manno-heptose 7-phosphate => ADP + D-Glycero-D-manno-heptose 1,7-bisphosphate + H+ in the cytosol. D-glycero-D-manno-heptose 7-phosphate kinase (EC 2.7.1.167, 2.7.7.70), no gene assigned.
- D-Glycero-D-manno-heptose 1,7-bisphosphate + H2O => D-Glycero-D-manno-heptose 1-phosphate + phosphate in the cytosol. D-glycero-D-manno-heptose 1,7-bisphosphate phosphatase (EC 3.1.3.82, 3.1.3.83), encoded by SEEE0436_RS42150.
- ATP + D-Glycero-D-manno-heptose 1-phosphate + H+ => ADP-D-glycero-D-manno-heptose + Diphosphate in the cytosol. D-glycero-D-manno-hepose 1-phosphate adenyltransferase (EC 2.7.1.167, 2.7.7.70), no gene assigned.
- ADP-D-glycero-D-manno-heptose => ADP-L-glycero-D-manno-heptose in the cytosol. ADP-D-glycero-D-manno-heptose epimerase (EC 5.1.3.20), encoded by SEEE0436_RS41695.
- dTDP-4-dehydro-6-deoxy-L-mannose(2-) + H+ + NADPH <=> dTDP-L-rhamnose + NADP+ in the cytosol. dTDP-4-dehydrorhamnose reductase, reversible (EC 1.1.1.133), encoded by SEEE0436_RS39185 or SEEE0436_RS39185.
- H2O + UDP-3-O-(3-hydroxytetradecanoyl)-N-acetylglucosamine => Acetate + UDP-3-O-(3-hydroxytetradecanoyl)-D-glucosamine in the cytosol. UDP-3-O-acetylglucosamine deacetylase (EC 3.5.1.108), encoded by WP_000595487.1 or SEEE0436_RS47815.
- (R)-3-Hydroxytetradecanoyl-[acyl-carrier protein] + UDP-3-O-(3-hydroxytetradecanoyl)-D-glucosamine => acyl carrier protein + H+ + UDP-2,3-bis(3-hydroxytetradecanoyl)glucosamine in the cytosol. UDP-3-O-(3-hydroxymyristoyl)glucosamine acyltransferase (EC 2.3.1.191), encoded by SEEE0436_RS42255.
- 2,3-Bis(3-hydroxytetradecanoyl)-beta-D-glucosaminyl 1-phosphate + UDP-2,3-bis(3-hydroxytetradecanoyl)glucosamine => H+ + Lipid A Disaccharide + UDP in the cytosol. Lipid A disaccaride synthase (EC 2.4.1.182), encoded by WP_000741216.1 or SEEE0436_RS42240.
- ATP + Lipid A Disaccharide => ADP + H+ + 2,3,23-Tetrakis(beta-hydroxymyristoyl)-D-glucosaminyl-1,6-beta-D-glucosamine 1,4-bisphosphate in the cytosol. Tetraacyldisaccharide 4kinase (EC 2.7.1.130), encoded by SEEE0436_RS27315 or SEEE0436_RS35370 or WP_001721549.1 or WP_001721980.1.
- H2O + UDP-2,3-bis(3-hydroxytetradecanoyl)glucosamine => 2 H+ + 2,3-Bis(3-hydroxytetradecanoyl)-beta-D-glucosaminyl 1-phosphate + UMP in the cytosol. UDP-sugar hydrolase (EC 3.6.1.45), encoded by SEEE0436_RS34140.

Genes: SEEE0436_RS41695, SEEE0436_RS42905, WP_001722152.1, SEEE0436_RS42530, SEEE0436_RS34990, WP_000448401.1, SEEE0436_RS41740, SEEE0436_RS41755, SEEE0436_RS42150, SEEE0436_RS41750, SEEE0436_RS41725, SEEE0436_RS41705, SEEE0436_RS41700, SEEE0436_RS41760, SEEE0436_RS41715, WP_000011576.1, SEEE0436_RS27330, SEEE0436_RS42275, WP_000922422.1, SEEE0436_RS30575, WP_000030032.1, SEEE0436_RS34725, WP_000741216.1, SEEE0436_RS42240, SEEE0436_RS41720, SEEE0436_RS39185, SEEE0436_RS27315, SEEE0436_RS35370, WP_001721549.1, WP_001721980.1, SEEE0436_RS42255, WP_000595487.1, SEEE0436_RS47815, SEEE0436_RS34140